Sulfur metabolism in Streptococcus agalactiae CCUG 37737
Subsystem of AGORA2 Streptococcus agalactiae CCUG 37737, a genome-scale metabolic model of Streptococcus agalactiae CCUG 37737, version 2.01. It holds 5 reactions and 11 genes.

1. S-Alkyl-L-cysteine S-oxide alkyl-sulfenate-lyase
   S-Alkyl-L-cysteine S-oxide <-> 2-aminoacrylic acid + Alkyl sulfenate  (cytosol)
   Genes: WP_000568323.1 or SAG0060_RS121485

2. thiol-containing-reductant:hydroperoxide oxidoreductase
   2 Aryl thiol + Hydroperoxide <-> H2O + alcohol + Oxidized thiol-containing reductant (R-S-S-R)  (cytosol)
   Genes: WP_000060540.1

3. 2-mercaptoethanesulfonate,acetoacetate:NADP+ oxidoreductase
   Acetoacetate + Coenzyme M + NADP+ <-> CO2 + NADPH + 2-(2-Oxopropylthio)ethanesulfonate  (cytosol)
   Genes: WP_000272353.1

4. Thioredoxin reductase (EC 1.8.1.9)
   H+ + NADPH + Oxidized thioredoxin <-> NADP+ + Reduced thioredoxin  (cytosol)
   Genes: SAG0060_RS118845 or SAG0060_RS119665
   MetaNetX MNXR84310

5. Thiosulfate thiol sulfurtransferase
   2 Reduced glutathione + thiosulfate(2-) <-> Oxidized glutathione + Hydrogen sulfide + Sulfite  (cytosol)
   Genes: WP_000863499.1 or WP_000173341.1 or WP_000639600.1 or WP_000638895.1 or SAG0060_RS120490
   MetaNetX MNXR84885

Genes: WP_000568323.1, SAG0060_RS121485, WP_000060540.1, WP_000272353.1, SAG0060_RS118845, SAG0060_RS119665, WP_000863499.1, WP_000173341.1, WP_000639600.1, WP_000638895.1, SAG0060_RS120490